One subsystem of 1314.999 (emmamglass/PATHGENN), a genome-scale metabolic model of Streptococcus pyogenes: 8 reactions and 4 genes.
The model file names no subsystems; reactions are grouped by the subsystem or pathway that their identifiers have in BiGG, VMH, KEGG or MetaCyc, so a group may be only a fragment of its pathway.
Identifiers like spm:spyM18_0136 are KEGG genes, often of other species, which seem to stand in for this genome's matching genes.

1. Acetyl-Coa C-Acyltransferase, Putative / 3-Ketoacyl-Coa Thiolase, Putative, EC 2.3.1.16, 2.3.1.9
   Acetyl-CoA + Butyryl-CoA <=> 3-Oxohexanoyl-CoA + CoA  (cytosol)
   Genes: spm:spyM18_0136 or stz:SPYALAB49_000473 or spj:MGAS2096_Spy1365

2. Enoyl-Coa Hydratase (C8:0), EC 4.2.1.17, 4.2.1.74
   (S)-Hydroxyoctanoyl-CoA <=> (2E)-Octenoyl-CoA + H2O  (cytosol)
   Genes: dex:HWD60_13890

3. Enoyl-Coa Hydratase (C6:0), EC 4.2.1.-, 4.2.1.17, 4.2.1.74
   (S)-Hydroxyhexanoyl-CoA <=> (2E)-Hexenoyl-CoA + H2O  (cytosol)
   Genes: dex:HWD60_13890

4. Enoyl-Coa Hydratase (C14:0), EC 4.2.1.17, 4.2.1.74
   (S)-3-Hydroxytetradecanoyl-CoA <=> (2E)-Tetradecenoyl-CoA + H2O  (cytosol)
   Genes: dex:HWD60_13890

5. Enoyl-Coa Hydratase (C12:0), EC 4.2.1.17, 4.2.1.74
   (S)-3-Hydroxydodecanoyl-CoA <=> (2E)-Dodecenoyl-CoA + H2O  (cytosol)
   Genes: dex:HWD60_13890

6. Enoyl-Coa Hydratase (C10:0), EC 4.2.1.17, 4.2.1.74
   (S)-Hydroxydecanoyl-CoA <=> (2E)-Decenoyl-CoA + H2O  (cytosol)
   Genes: dex:HWD60_13890

7. (3S)-3-Hydroxyacyl-CoA hydro-lyase, EC 4.2.1.-, 4.2.1.134, 4.2.1.17
   (S)-3-Hydroxyacyl-CoA <=> trans-2-Enoyl-CoA + H2O  (cytosol)
   Genes: dex:HWD60_13890

8. Enoyl-Coa Hydratase (C16:0), EC 4.2.1.17, 4.2.1.74
   (S)-3-Hydroxyhexadecanoyl-CoA <=> (2E)-Hexadecenoyl-CoA + H2O  (cytosol)
   Genes: dex:HWD60_13890

Subsystem: Fatty acid elongation